mevalonate pathway II (archaea) in Acutalibacter muris
Subsystem of KB18 (AGStecher/OMM12-Resource), a genome-scale metabolic model of Acutalibacter muris. It holds 3 reactions and 1 gene.

reaction | equation | compartment | EC | gene rule | PMID
rxn00830_c0: Isopentenyl-diphosphate delta3-delta2-isomerase | Isopentenyldiphosphate <-> DMAPP | cytosol | 5.3.3.2 | - | -
rxn01607_c0: ATP:(R)-mevalonate 5-phosphotransferase | ATP + Mevalonic acid -> H+ + ADP + 5-phosphomevalonate | cytosol | 2.7.1.36 | QQR29787_1 | -
rxn13773_c0: Isopentenyl phosphate isomerase | Isopentenyl phosphate <-> DMAP | cytosol | 5.3.3.2 | - | -